One subsystem of EMBL GEMs Nesterenkonia massiliensis NP1, a genome-scale metabolic model of Nesterenkonia massiliensis NP1: 3 reactions and 4 genes.
The model file names no subsystems; reactions are grouped by the subsystem or pathway that their identifiers have in BiGG, VMH, KEGG or MetaCyc, so a group may be only a fragment of its pathway.

1. Pyridoxal-5-phosphate synthase
   Glyceraldehyde 3-phosphate + L-Glutamine + Alpha-D-Ribose 5-phosphate → L-Glutamate + H+ + 3 H2O + Phosphate + Pyridoxal 5'-phosphate  (cytosol)

2. Ornithine transacetylase, EC 2.3.1.35
   N2-Acetyl-L-ornithine + L-Glutamate ⇌ N-Acetyl-L-glutamate + Ornithine  (cytosol)
   Genes: WP_044496328.1 or WP_081652724.1

3. PUTA3, EC 1.2.1.88
   L-Glutamate 5-semialdehyde + H2O + NAD+ → L-Glutamate + 2 H+ + NADH  (cytosol)
   Genes: WP_044493347.1 or WP_044495680.1

Subsystem: Amino Acid Metabolism